glyphosate degradation III in an organism or community that the file does not name
Subsystem of Leptolyngbya_sp.O-77 (paromita98/RECONSTRUCTION-OF-GENOME-SCALE-METABOLIC-MODEL), a genome-scale metabolic model of an organism or community that the file does not name. It holds 6 reactions and 2 genes.

1. diphosphate phosphohydrolase (rxn00001_c0), EC 3.6.1.1
   H2O + PPi => 2 Phosphate + H+  (cytosol)
   Genes: NZ_AP017367_1_2648387_2647884

2. Triphosphate phosphohydrolase (rxn00106_c0), EC 3.6.1.1
   H2O + Triphosphate => PPi + Phosphate + H+  (cytosol)
   Genes: NZ_AP017367_1_2648387_2647884

3. AMP:diphosphate phospho-D-ribosyltransferase (rxn00139_c0), EC 2.4.2.7
   Adenine + PRPP => PPi + H+ + AMP  (cytosol)
   Genes: NZ_AP017367_1_1207326_1206817

4. GMP:diphosphate 5-phospho-alpha-D-ribosyltransferase (rxn00915_c0), EC 2.4.2.7
   PRPP + Guanine => PPi + H+ + GMP  (cytosol)
   Genes: NZ_AP017367_1_1207326_1206817

5. 1-(5'-Phosphoribosyl)-5-amino-4-imidazolecarboxamide:pyrophosphate phosphoribosyltransferase (rxn03039_c0), EC 2.4.2.7
   PRPP + 5-Amino-4-imidazolecarboxyamide => PPi + H+ + AICAR  (cytosol)
   Genes: NZ_AP017367_1_1207326_1206817

6. adenine phosphoribosyltransferase (rxn12778_c0), EC 2.4.2.7
   PPi + H+ + AICAR <=> PRPP + C04051  (cytosol)
   Genes: NZ_AP017367_1_1207326_1206817